One subsystem of AGORA2 Pseudomonas fluorescens NCIMB 11764, a genome-scale metabolic model of Pseudomonas fluorescens NCIMB 11764, version 2.01: 23 reactions and 19 genes.
Reactions are grouped by the subsystem they have in other AGORA2 strains.

1. Deoxyribokinase, EC 2.7.1.15
   ATP + 2-deoxy-D-ribose → 2-deoxy-D-ribose 5-phosphate(2-) + ADP + H+  (cytoplasm)
   Genes: B723_RS16120
   Rhea 30874; KEGG R02750; MetaNetX MNXR97781

2. Sedoheptulose 1,7-bisphosphate D-glyceraldehyde-3-phosphate-lyase, EC 4.1.2.13
   Sedoheptulose 1,7-bisphosphate ⇌ Dihydroxyacetone phosphate + D-Erythrose 4-phosphate  (cytoplasm)
   Genes: B723_RS02675
   MetaNetX MNXR2186

3. Transketolase, EC 2.2.1.1
   D-Erythrose 4-phosphate + D-xylulose 5-phosphate(2-) ⇌ D-Fructose 6-phosphate + Glyceraldehyde 3-phosphate  (cytoplasm)
   Genes: 1221522.3.5154_42.peg
   KEGG R01830; MetaNetX MNXR104869

4. Transketolase, EC 2.2.1.1
   alpha-D-Ribose 5-phosphate + D-xylulose 5-phosphate(2-) ⇌ Glyceraldehyde 3-phosphate + Sedoheptulose 7-phosphate  (cytoplasm)
   Genes: 1221522.3.5154_42.peg
   MetaNetX MNXR104868

5. beta-D-Glucose-6-phosphateNADP+ 1-oxoreductase, EC 1.1.1.49
   beta-D-glucose 6-phosphate + NADP+ ⇌ 6-phospho-D-glucono-1,5-lactone + H+ + NADPH  (cytoplasm)
   Genes: 1221522.3.2773_46.peg or 1221522.3.4269_46.peg
   MetaNetX MNXR2456

6. 6-Phosphogluconolactonase, EC 3.1.1.31
   6-phospho-D-glucono-1,5-lactone + H2O → 6-Phospho-D-gluconate + H+  (cytoplasm)
   Genes: 1221522.3.4268_31.peg
   Rhea 12559; KEGG R02035; MetaNetX MNXR102539

7. 6-phosphogluconate dehydratase, EC 4.2.1.12
   6-Phospho-D-gluconate → 2-Dehydro-3-deoxy-D-gluconate 6-phosphate + H2O  (cytoplasm)
   Genes: 1221522.3.4287_2.peg
   MetaNetX MNXR1874

8. 2-dehydro-3-deoxy-phosphogluconate aldolase, EC 4.1.2.14
   2-Dehydro-3-deoxy-D-gluconate 6-phosphate → Glyceraldehyde 3-phosphate + Pyruvate  (cytoplasm)

9. Phosphogluconate Dehydrogenase, EC 1.1.1.351, 1.1.1.44
   6-Phospho-D-gluconate + NADP+ → CO2 + NADPH + D-ribulose 5-phosphate(2-)  (cytoplasm)
   Genes: 1221522.3.2772_18.peg
   Rhea 10119; KEGG R01528; MetaNetX MNXR100389

10. Ribulose 5-Phosphate 3-Epimerase, EC 5.1.3.1
   D-ribulose 5-phosphate(2-) ⇌ D-xylulose 5-phosphate(2-)  (cytoplasm)
   Genes: B723_RS02025
   KEGG R01529; MetaNetX MNXR104083

11. D-Xylulose 5-phosphate D-glyceraldehyde-3-phosphate-lyase, EC 4.1.2.22
   phosphate + D-xylulose 5-phosphate(2-) → Acetyl phosphate + Glyceraldehyde 3-phosphate + H2O  (cytoplasm)
   Genes: B723_RS20010
   MetaNetX MNXR79509

12. Ribose-5-Phosphate Isomerase, EC 5.3.1.6
   alpha-D-Ribose 5-phosphate ⇌ D-ribulose 5-phosphate(2-)  (cytoplasm)
   Genes: 1221522.3.5031_39.peg
   MetaNetX MNXR104084

13. glucose 6-phosphate dehydrogenase
   D-Glucose 6-phosphate + NADP+ → 6-phospho-D-glucono-1,5-lactone + H+ + NADPH  (cytoplasm)
   Genes: 1221522.3.2773_46.peg or 1221522.3.4269_46.peg

14. Glucose dehydrogenase (ubiquinone-8 as acceptor), periplasmatic
   D-glucose [periplasm] + H2O [periplasm] + Ubiquinone-8 [cytoplasm] → D-gluconate [periplasm] + H+ [periplasm] + Ubiquinol-8 [cytoplasm]

15. beta-D-Glucose:quinone 1-oxoreductase (menaquinone)
   beta D-glucose + Menaquinone 8 ⇌ Gluconolactone + Menaquinol 8  (cytoplasm)
   Genes: 1221522.3.4497_17.peg

16. D-Glucono-1,5-lactone lactonohydrolase, EC 3.1.1.17
   Gluconolactone + H2O ⇌ D-gluconate + H+  (cytoplasm)
   Genes: B723_RS23310 or B723_RS18925
   MetaNetX MNXR5689

17. Gluconate dehydratase, EC 4.2.1.39
   D-gluconate → 2-Dehydro-3-deoxy-D-gluconate + H2O  (cytoplasm)
   Genes: B723_RS24700
   MetaNetX MNXR7637

18. gluconokinase, EC 2.7.1.12
   ATP + D-gluconate → 6-Phospho-D-gluconate + ADP + H+  (cytoplasm)
   Genes: B723_RS29650
   Rhea 19436; KEGG R01737; MetaNetX MNXR100390

19. beta-D-Glucose:quinone 1-oxoreductase (ubiquinone), irreversible
   beta D-glucose + Ubiquinone-8 → Gluconolactone + Ubiquinol-8  (cytoplasm)
   Genes: 1221522.3.4497_17.peg

20. Ribokinase, EC 2.7.1.15
   ATP + D-ribose → ADP + H+ + alpha-D-Ribose 5-phosphate  (cytoplasm)
   Genes: B723_RS16120
   MetaNetX MNXR103431

21. Phosphoribosylpyrophosphate Synthetase, EC 2.7.6.1
   ATP + alpha-D-Ribose 5-phosphate ⇌ AMP + H+ + 5-Phospho-alpha-D-ribose 1-diphosphate  (cytoplasm)
   Genes: B723_RS19910 or B723_RS31600
   MetaNetX MNXR103215

22. L-ribulokinase (L-ribulose), EC 2.7.1.16
   ATP + L-Ribulose → ADP + H+ + L-Ribulose 5-phosphate  (cytoplasm)
   MetaNetX MNXR5448

23. Xylulokinase, EC 2.7.1.17
   ATP + D-xylulose → ADP + H+ + D-xylulose 5-phosphate(2-)  (cytoplasm)
   Genes: B723_RS20785
   KEGG R01639; MetaNetX MNXR105255

Genes: B723_RS16120, 1221522.3.4287_2.peg, B723_RS02675, B723_RS23310, B723_RS18925, 1221522.3.2773_46.peg, 1221522.3.4269_46.peg, B723_RS24700, 1221522.3.2772_18.peg, B723_RS29650, 1221522.3.4497_17.peg, 1221522.3.4268_31.peg, B723_RS19910, B723_RS31600, B723_RS02025, 1221522.3.5031_39.peg, 1221522.3.5154_42.peg, B723_RS20010, B723_RS20785

Subsystem: Pentose phosphate pathway